One subsystem of Generated by homology with MetaCyc database (JunGeng/Microbiota-D3), a genome-scale metabolic model of Haemophilus haemolyticus: 4 reactions and 3 genes.

reaction | equation | compartment | EC | gene rule | PMID
1-deoxy-D-xylulose-5-phosphate synthase;1-deoxy-D-xylulose 5-phosphate synthase;1-deoxyxylulose-5-phosphate synthase | D-glyceraldehyde 3-phosphate + H+ + pyruvate => CO2 + 1-deoxy-D-xylulose 5-phosphate | system | 2.2.1.7 | WP_032826495.1 | -
cysteine desulfurase;L-cysteine:[protein cysteine] sulfurtransferase | L-cysteine + -Cys- => L-alanine + C15812 | system | - | WP_005645193.1 | -
cysteine :[Thil sulfur-protein cysteine] sulfurtransferase | C15812 + Sulfur-Carrier-Proteins-ThiI => -Cys- + C15812 | system | - | WP_005645193.1 | 12714048
carboxy-adenylated-[ThiS sulfur-carrier-protein] sulfurtransferase;adenylate:persulfide transferase | Adenylated-ThiS-Proteins + 2 Reduced-ferredoxins + C15812 => AMP + 2 Oxidized-ferredoxins + Sulfur-Carrier-Proteins-ThiI + C-terminal Gly-NH-CH(2)-C(O)SH residue | system | - | WP_005645086.1 | -

Genes: WP_005645193.1, WP_032826495.1, WP_005645086.1

Subsystem: thiazole biosynthesis I (facultative anaerobic bacteria)